Ubiquinone and other terpenoid-quinone biosynthesis in [Acidaminococcus] sp. CAG:917 (metagenomic species pangenome msp_1286)
Subsystem of Gut microbiome atlas model msp_1286, a genome-scale metabolic model of [Acidaminococcus] sp. CAG:917 (metagenomic species pangenome msp_1286). It holds 12 reactions.
The model file names no subsystems; reactions are grouped by the subsystem or pathway that their identifiers have in BiGG, VMH, KEGG or MetaCyc, so a group may be only a fragment of its pathway.

1. L-Tyrosine:2-oxoglutarate aminotransferase (rxn00527), EC 2.6.1.1, 2.6.1.1, 2.6.1.9, 2.6.1.5, 2.6.1.57, 2.6.1.9
   2-Oxoglutarate + L-Tyrosine ⇌ L-Glutamate + p-hydroxyphenylpyruvate  (cytosol)

2. rxn03394, EC 1.14.13.-
   NADPH + O2 + H+ + 2-Octaprenylphenol → H2O + NADP + 2-Octaprenyl-6-hydroxyphenol  (cytosol)

3. 2-octaprenyl-6-hydroxyphenol methylase (rxn03395), EC 2.1.1.64
   S-Adenosyl-L-methionine + 2-Octaprenyl-6-hydroxyphenol → S-Adenosyl-homocysteine + H+ + 2-Octaprenyl-6-methoxyphenol  (cytosol)

4. 3-demethylubiquinone-9 3-o-methyltransferase (rxn11946), EC 2.1.1.64
   S-Adenosyl-L-methionine + 2-Octaprenyl-3-methyl-5-hydroxy-6-methoxy-1,4-benzoquinone ⇌ S-Adenosyl-homocysteine + Ubiquinone-8  (cytosol)

5. S-adenosyl-L-methionine:3-polyprenylcatechol 1-O-methyltransferase (rxn14029), EC 2.1.1.-
   S-Adenosyl-L-methionine + 3-Polyprenylcatechol ⇌ S-Adenosyl-homocysteine + 2-Polyprenyl-6-methoxyphenol  (cytosol)

6. rxn03397, EC 2.1.1.-
   S-Adenosyl-L-methionine + 2-Octaprenyl-6-methoxy-1,4-benzoquinone → S-Adenosyl-homocysteine + H+ + 2-Octaprenyl-3-methyl-6-methoxy-1,4-benzoquinone  (cytosol)

7. rxn04674, EC 2.1.1.-
   S-Adenosyl-L-methionine + Demethylphylloquinone → S-Adenosyl-homocysteine + H+ + Vitamin K1  (cytosol)

8. S-adenosyl-L-methionine:gamma-tocopherol 5-O-methyltransferase (rxn05004), EC 2.1.1.95
   S-Adenosyl-L-methionine + gamma-Tocopherol → S-Adenosyl-homocysteine + H+ + Vitamin E  (cytosol)

9. s-adenosylmethione:2-demethylmenaquinol methyltransferase (rxn06831), EC 2.1.1.-
   S-Adenosyl-L-methionine + H+ + 2dmmq7 → S-Adenosyl-homocysteine + mql7  (cytosol)

10. rxn07335, EC 2.1.1.95
   S-Adenosyl-L-methionine + delta-Tocopherol → S-Adenosyl-homocysteine + H+ + beta-Tocopherol  (cytosol)

11. 2-succinyl-6-hydroxy-2,4-cyclohexadiene-1-carboxylate synthase (rxn11703), EC 4.2.99.20
   2-Succinyl-5-enolpyruvyl-6-hydroxy-3-cyclohexene-1-carboxylate → Pyruvate + SHCHC  (cytosol)

12. 2-polyprenylphenol,NADPH:oxygen oxidoreductase (6-hydroxylating) (rxn14385)
   NADPH + O2 + 2-Polyprenylphenol → H2O + NADP + 3-Polyprenylcatechol  (cytosol)